AGORA2 Streptococcus agalactiae STIR CD 14: Pyrimidine synthesis
Organism: Streptococcus agalactiae STIR CD 14
22 reactions and 20 genes.

- 2 ATP + L-glutamine + H2O + Bicarbonate -> 2 ADP + Carbamoyl phosphate + L-glutamate + 2 H+ + phosphate in the cytosol. Carbamoyl-Phosphate Synthase (Glutamine-Hydrolysing) (EC 6.3.5.5), encoded by 1154848.3.109_1.peg or 1154848.3.110_4.peg or 1154848.3.1994_4.peg or 1154848.3.1995_1.peg.
- L-aspartate + Carbamoyl phosphate -> N-Carbamoyl-L-aspartate + H+ + phosphate in the cytosol. aspartate carbamoyltransferase (EC 2.1.3.2), encoded by 1154848.3.111_5.peg.
- (S)-dihydroorotate + H2O <-> N-Carbamoyl-L-aspartate + H+ in the cytosol. Dihydroorotase (EC 3.5.2.3), encoded by 1154848.3.112_6.peg or 1154848.3.1692_6.peg.
- ATP + L-glutamine + H2O + UTP -> ADP + CTP + L-glutamate + 2 H+ + phosphate in the cytosol. CTP Synthase (Glutamine) (EC 6.3.4.2), encoded by 1154848.3.1491_19.peg.
- (S)-dihydroorotate + Fumarate -> Orotate + Succinate in the cytosol. Fumarate dependent DHORD (EC 1.3.98.1), encoded by 1154848.3.1407_9.peg.
- Orotate + 5-Phospho-alpha-D-ribose 1-diphosphate -> Orotidine 5-phosphate + Diphosphate in the cytosol. Orotidine-5-phosphate pyrophosphate phosphoribosyltransferase (EC 2.4.2.10), encoded by 1154848.3.113_13.peg.
- H+ + Orotidine 5-phosphate -> CO2 + UMP in the cytosol. Orotidine-5-Phosphate Decarboxylase (EC 4.1.1.23), encoded by 1154848.3.114_14.peg.
- ATP + Uridine -> ADP + H+ + UMP in the cytosol. Uridine Kinase (ATP:Uridine) (EC 2.7.1.213, 2.7.1.48), encoded by SAG0124_RS115915 or udk [WP_001227823.1].
- Cytidine + dCTP -> CMP + dCDP + H+ in the cytosol. cytidine kinase (dCTP:Cytidine) (EC 2.7.1.48), encoded by SAG0124_RS115915.
- Cytidine + dUTP -> CMP + dUDP + H+ in the cytosol. cytidine kinase (dUTP:Cytidine) (EC 2.7.1.48), encoded by SAG0124_RS115915.
- Cytidine + dATP -> CMP + dADP + H+ in the cytosol. cytidine kinase (dATP:Cytidine) (EC 2.7.1.48), encoded by SAG0124_RS115915.
- Cytidine + dGTP -> CMP + dGDP + H+ in the cytosol. cytidine kinase (dGTP:Cytidine) (EC 2.7.1.48), encoded by SAG0124_RS115915.
- Cytidine + dTTP -> CMP + dTDP + H+ in the cytosol. cytidine kinase (dTTP:Cytidine) (EC 2.7.1.48), encoded by SAG0124_RS115915.
- GTP + Uridine -> GDP + H+ + UMP in the cytosol. uridine kinase (GTP:Uridine) (EC 2.7.1.48), encoded by SAG0124_RS115915 or udk [WP_001227823.1].
- ITP(3-) + Uridine -> H+ + IDP(3-) + UMP in the cytosol. uridine kinase (ITP:Uridine) (EC 2.7.1.48), encoded by SAG0124_RS115915 or udk [WP_001227823.1].
- Uridine + UTP -> H+ + UDP + UMP in the cytosol. uridine kinase (UTP:Uridine) (EC 2.7.1.48), encoded by SAG0124_RS115915.
- dCTP + Uridine -> dCDP + H+ + UMP in the cytosol. uridine kinase (dCTP:Uridine) (EC 2.7.1.48), encoded by SAG0124_RS115915.
- dUTP + Uridine -> dUDP + H+ + UMP in the cytosol. uridine kinase (dUTP:Uridine) (EC 2.7.1.48), encoded by SAG0124_RS115915.
- dATP + Uridine -> dADP + H+ + UMP in the cytosol. uridine kinase (dATP:Uridine) (EC 2.7.1.48), encoded by SAG0124_RS115915.
- dGTP + Uridine -> dGDP + H+ + UMP in the cytosol. uridine kinase (dGTP:Uridine) (EC 2.7.1.48), encoded by SAG0124_RS115915.
- dTTP + Uridine -> dTDP + H+ + UMP in the cytosol. uridine kinase (dTTP:Uridine) (EC 2.7.1.48), encoded by SAG0124_RS115915.
- alpha-D-Ribose 5-phosphate + uracil <-> H2O + Pseudouridine 5-phosphate in the cytosol. yUMP synthetase (EC 4.2.1.70), encoded by (SAG0124_RS120765 and SAG0124_RS113840) or (unknown gene and SAG0124_RS111505 and unknown gene and (SAG0124_RS112520 or WP_001222206.1) and (SAG0124_RS112030 or SAG0124_RS115795) and unknown gene).